Biosynthesis of steroids in an organism or community that the file does not name
Subsystem of Product (YiannisVasilas/Project), a genome-scale metabolic model of an organism or community that the file does not name. It holds 11 reactions and 28 genes.
The model file names no subsystems; reactions are grouped by the subsystem or pathway that their identifiers have in BiGG, VMH, KEGG or MetaCyc, so a group may be only a fragment of its pathway.

1. 1-deoxy-D-xylulose-5-phosphate synthase, EC 2.2.1.7
   D-Glyceraldehyde3-phosphate + H + Pyruvate -> CO2 + 1-Deoxy-D-xylulose5-phosphate  (cytosol)
   Genes: 111_238 or 107_42 or 114_29 or 66_32 or 113_80 or 42_5 or 112_124

2. 1-deoxy-D-xylulose 5-phosphate reductoisomerase, EC 1.1.1.267
   2-C-Methyl-D-erythritol4-phosphate + NADP <-> 1-Deoxy-D-xylulose5-phosphate + H + NADPH  (cytosol)
   Genes: 111_16 or 7_7

3. 4-diphosphocytidyl-2C-methyl-D-erythritol synthase, EC 2.7.7.60
   2-C-Methyl-D-erythritol4-phosphate + CTP + H <-> 4-(Cytidine5'-diphospho)-2-C-methyl-D-erythritol + Diphosphate  (cytosol)
   Genes: 128_77 or 127_32 or 128_78 or 114_54 or 84_25 or 9_40 or 44_30 or 45_31 or 111_221

4. 4-diphosphocytidyl-2-C-methyl-D-erythritol kinase, EC 2.7.1.148
   4-(Cytidine5'-diphospho)-2-C-methyl-D-erythritol + ATP <-> 2-Phospho-4-(cytidine5'-diphospho)-2-C-methyl-D-erythritol + ADP  (cytosol)
   Genes: 114_23 or 129_21

5. 4-hydroxy-3-methylbut-2-enyl diphosphate reductase, EC 1.17.1.2
   1-Hydroxy-2-methyl-2-butenyl4-diphosphate + H + NADPH -> H2O + Isopentenyldiphosphate + NADP  (cytosol)

6. farnesyl-diphosphate synthase, EC 2.5.1.10
   Geranyldiphosphate + Isopentenyldiphosphate -> trans,trans-Farnesyldiphosphate + Diphosphate  (cytosol)
   Genes: 44_16 or 114_30 or 66_44

7. farnesyl-diphosphate synthase, EC 2.5.1.29
   trans,trans-Farnesyldiphosphate + H + Isopentenyldiphosphate -> Geranylgeranyldiphosphate + Diphosphate  (cytosol)
   Genes: 44_16 or 114_30 or 66_44

8. geranylgeranyl hydrogenase, EC 1.3.1.83
   Geranylgeranyldiphosphate + 3 H + 3 NADPH -> 3 NADP + Phytyldiphosphate  (cytosol)
   Genes: 127_35 or 115_83 or 128_95

9. farnesyl-diphosphate synthase, EC 2.5.1.1
   Dimethylallyldiphosphate + Isopentenyldiphosphate -> Geranyldiphosphate + Diphosphate  (cytosol)
   Genes: 44_16 or 114_30 or 66_44

10. isopentenyl-diphosphate delta-isomerase, EC 5.3.3.2
   Isopentenyldiphosphate <-> Dimethylallyldiphosphate  (cytosol)
   Genes: 128_133 or 115_84

11. 4-hydroxy-3-methylbut-2-enyl diphosphate reductase, EC 1.17.1.2
   1-Hydroxy-2-methyl-2-butenyl4-diphosphate + H + NADPH <-> Dimethylallyldiphosphate + H2O + NADP  (cytosol)